Phenylalanine, tyrosine and tryptophan biosynthesis in Gardnerella vaginalis
Subsystem of 2702.507 (emmamglass/bacterialvaginosis_interactions), a genome-scale metabolic model of Gardnerella vaginalis. It holds 14 reactions and 15 genes.
The model file names no subsystems; reactions are grouped by the subsystem or pathway that their identifiers have in BiGG, VMH, KEGG or MetaCyc, so a group may be only a fragment of its pathway.
Gene identifiers with a prefix, such as gvh:HMPREF9231_0799, appear to be sequence matches in KEGG and can belong to other species.

1. Shikimate 5-Dehydrogenase, EC 1.1.1.25, 1.1.1.282
   Shikimate + NADP <=> 3-Dehydroshikimate + NADPH + H+  (cytosol)
   Genes: gvh:HMPREF9231_0799

2. 3-DEHYDROQUINATE-DEHYDRATASE-RXN, EC 4.2.1.10
   5-Dehydroquinate <=> H2O + 3-Dehydroshikimate  (cytosol)
   Genes: gvh:HMPREF9231_0451

3. L-Arogenate hydro-lyase (decarboxylating), EC 4.2.1.51, 4.2.1.91
   Pretyrosine + H+ => L-Phenylalanine + H2O + CO2  (cytosol)
   Genes: gvg:HMPREF0421_21122 or vow:A9237_17550 or bbay:A4V04_08065 or vbr:A6E01_16510 or exm:U719_06275

4. Dahpsyn-Rxn.N, EC 2.5.1.54, 4.1.2.15
   Phosphoenolpyruvate + D-Erythrose4-phosphate + H2O => DAHP + Phosphate  (cytosol)
   Genes: gvg:HMPREF0421_20347

5. 3-Dehydroquinate-Synthase-Rxn.D, EC 4.2.3.4
   DAHP => Phosphate + 5-Dehydroquinate  (cytosol)
   Genes: gvg:HMPREF0421_21086

6. ANPRT, EC 2.4.2.18
   Anthranilate + PRPP => PPi + H+ + N-5-phosphoribosyl-anthranilate  (cytosol)
   Genes: daa:AKL17_1428

7. Pra Isomerase, EC 5.3.1.24
   N-5-phosphoribosyl-anthranilate <=> 1-(2-carboxyphenylamino)-1-deoxyribulose 5-phosphate  (cytosol)
   Genes: arf:AR1Y2_1678

8. 1-(2-Carboxyphenylamino)-1-Deoxy-D-Ribulose-5-Phosphate Carboxy-Lyase(Cyclizing), EC 4.1.1.48
   1-(2-carboxyphenylamino)-1-deoxyribulose 5-phosphate + H+ => H2O + CO2 + Indoleglycerol phosphate  (cytosol)

9. ATP:shikimate 3-phosphotransferase, EC 2.7.1.71
   ATP + Shikimate <=> ADP + H+ + 3-phosphoshikimate  (cytosol)
   Genes: gvg:HMPREF0421_21086

10. 3-Phosphoshikimate 1-Carboxyvinyltransferase, EC 2.5.1.19
   3-phosphoshikimate + Phosphoenolpyruvate => Phosphate + 5-O--1-Carboxyvinyl-3-phosphoshikimate  (cytosol)
   Genes: gvg:HMPREF0421_20573

11. Chorismate Synthase, EC 4.2.3.5
   5-O--1-Carboxyvinyl-3-phosphoshikimate => Chorismate + Phosphate  (cytosol)
   Genes: gvh:HMPREF9231_0449

12. Chorismate Mutase, EC 5.4.99.5
   Chorismate => Prephenate  (cytosol)
   Genes: gvg:HMPREF0421_21122 or gvh:HMPREF9231_1339

13. Prephenate Dehydratase, EC 4.2.1.51, 4.2.1.91
   Prephenate + H+ => Phenylpyruvate + H2O + CO2  (cytosol)
   Genes: gvg:HMPREF0421_21122 or vow:A9237_17550 or bbay:A4V04_08065 or vbr:A6E01_16510 or exm:U719_06275

14. Prephenate Dehydrogenase, EC 1.3.1.12
   NAD + Prephenate => p-hydroxyphenylpyruvate + NADH + CO2  (cytosol)
   Genes: gvg:HMPREF0421_21121

Genes: gvh:HMPREF9231_0449, gvh:HMPREF9231_0799, gvg:HMPREF0421_21122, vow:A9237_17550, bbay:A4V04_08065, vbr:A6E01_16510, exm:U719_06275, gvh:HMPREF9231_1339, arf:AR1Y2_1678, gvg:HMPREF0421_20347, gvg:HMPREF0421_21121, daa:AKL17_1428, gvh:HMPREF9231_0451, gvg:HMPREF0421_20573, gvg:HMPREF0421_21086